One subsystem of filtered-Reactions.tbl (DriesClose/Validation-PaRMMoSaHN), a genome-scale metabolic model of an organism or community that the file does not name: 18 reactions and 4 genes.

1. Octanoyl-[acyl-carrier protein]:malonyl-[acyl-carrier-protein] C-acyltransferase (decarboxylating), EC 2.3.1.179, 2.3.1.41
   H+ + Octanoyl-ACP + Malonyl-acyl-carrierprotein- -> CO2 + 3-oxodecanoyl-acp + ACP  (cytosol)
   Genes: BCPNCO_10345 or BCPNCO_18235 or BCPNCO_18260 or BCPNCO_19560

2. Tetradecanoyl-[acyl-carrier protein]:malonyl-[acyl-carrier-protein] C-acyltransferase (decarboxylating), EC 2.3.1.179, 2.3.1.41
   H+ + Myristoyl-ACP + Malonyl-acyl-carrierprotein- -> CO2 + ACP + 3-oxohexadecanoyl-acp  (cytosol)
   Genes: BCPNCO_10345 or BCPNCO_18235 or BCPNCO_18260 or BCPNCO_19560

3. dodecanoyl-[acyl-carrier-protein]:malonyl-[acyl-carrier-protein] C-acyltransferase (decarboxylating), EC 2.3.1.179, 2.3.1.41
   H+ + Dodecanoyl-ACP + Malonyl-acyl-carrierprotein- -> CO2 + ACP + 3-oxotetradecanoyl-acp  (cytosol)
   Genes: BCPNCO_10345 or BCPNCO_18235 or BCPNCO_18260 or BCPNCO_19560

4. butyryl-[acyl-carrier protein]:malonyl-[acyl-carrier-protein] C-acyltransferase (decarboxylating), EC 2.3.1.179, 2.3.1.41
   H+ + Butyryl-ACP + Malonyl-acyl-carrierprotein- -> CO2 + ACP + 3-Oxohexanoyl-[acp]  (cytosol)
   Genes: BCPNCO_10345 or BCPNCO_18235 or BCPNCO_18260 or BCPNCO_19560

5. Decanoyl-[acyl-carrier protein]:malonyl-[acyl-carrier-protein] C-acyltransferase (decarboxylating), EC 2.3.1.179, 2.3.1.41
   H+ + Decanoyl-ACP + Malonyl-acyl-carrierprotein- -> CO2 + ACP + 3-oxododecanoyl-acp  (cytosol)
   Genes: BCPNCO_10345 or BCPNCO_18235 or BCPNCO_18260 or BCPNCO_19560

6. hexanoyl-[acyl-carrier protein]:malonyl-[acyl-carrier-protein] C-acyltransferase (decarboxylating), EC 2.3.1.179, 2.3.1.41
   H+ + Hexanoyl-ACP + Malonyl-acyl-carrierprotein- -> CO2 + ACP + 3-oxooctanoyl-acp  (cytosol)
   Genes: BCPNCO_10345 or BCPNCO_18235 or BCPNCO_18260 or BCPNCO_19560

7. 3-oxoacyl-[acyl-carrier-protein] synthase (n-C12:1), EC 2.3.1.179, 2.3.1.41
   H+ + Malonyl-acyl-carrierprotein- + cis-dec-3-enoyl-[acyl-carrier protein] -> CO2 + ACP + 3-oxo-cis-dodec-5-enoyl-[acyl-carrier protein]  (cytosol)
   Genes: BCPNCO_10345 or BCPNCO_18235 or BCPNCO_19560

8. 3-oxoacyl-[acyl-carrier-protein] synthase (n-C14:1), EC 2.3.1.179, 2.3.1.41
   H+ + Malonyl-acyl-carrierprotein- + cis-dodec-5-enoyl-[acyl-carrier protein] -> CO2 + ACP + 3-oxo-cis-myristol-7-eoyl-[acyl-carrier protein]  (cytosol)
   Genes: BCPNCO_10345 or BCPNCO_18235 or BCPNCO_19560

9. 3-oxoacyl-[acyl-carrier-protein] synthase (n-C16:1), EC 2.3.1.179, 2.3.1.41
   H+ + Malonyl-acyl-carrierprotein- + Tetradecenoyl-ACP -> CO2 + ACP + 3-oxo-cis-palm-9-eoyl-[acyl-carrier protein]  (cytosol)
   Genes: BCPNCO_10345 or BCPNCO_18235 or BCPNCO_19560

10. 3-oxoacyl-[acyl-carrier-protein] synthase (n-C18:0), EC 2.3.1.179, 2.3.1.41
   H+ + Malonyl-acyl-carrierprotein- + Palmitoyl-ACP -> CO2 + ACP + 3-Oxooctadecanoyl-[acyl-carrier protein]  (cytosol)
   Genes: BCPNCO_10345 or BCPNCO_18235 or BCPNCO_19560

11. 3-oxoacyl-[acyl-carrier-protein] synthase (n-C18:1), EC 2.3.1.179, 2.3.1.41
   H+ + Malonyl-acyl-carrierprotein- + Hexadecenoyl-ACP -> CO2 + ACP + 3-oxo-cis-vacc-11-enoyl-[acyl-carrier protein]  (cytosol)
   Genes: BCPNCO_10345 or BCPNCO_18235 or BCPNCO_19560

12. b-ketoacyl synthetase (Iso-C14:0), EC 2.3.1.179, 2.3.1.41
   12 H+ + 8 NADPH + 4 Malonyl-acyl-carrierprotein- + Iso-C6:0 ACP -> 4 H2O + 4 CO2 + 8 NADP + 4 ACP + Iso-C14:0 ACP  (cytosol)
   Genes: BCPNCO_10345 or BCPNCO_18235 or BCPNCO_19560

13. b-ketoacyl synthetase (Iso-C15:0), EC 2.3.1.179, 2.3.1.41
   12 H+ + 8 NADPH + 4 Malonyl-acyl-carrierprotein- + Iso-C7:0 ACP -> 4 H2O + 4 CO2 + 8 NADP + 4 ACP + iso-C15:0 ACP  (cytosol)
   Genes: BCPNCO_10345 or BCPNCO_18235 or BCPNCO_19560

14. b-ketoacyl synthetase (C15:0), EC 2.3.1.179, 2.3.1.41
   15 H+ + 10 NADPH + 5 Malonyl-acyl-carrierprotein- + Fatty Acid (n-C5:0 ACP) -> 5 H2O + 5 CO2 + 10 NADP + 5 ACP + pentadecanoyl-ACP (n-C15:0ACP)  (cytosol)
   Genes: BCPNCO_10345 or BCPNCO_18235 or BCPNCO_19560

15. b-ketoacyl synthetase (Iso-C16:0), EC 2.3.1.179, 2.3.1.41
   15 H+ + 10 NADPH + 5 Malonyl-acyl-carrierprotein- + Iso-C6:0 ACP -> 5 H2O + 5 CO2 + 10 NADP + 5 ACP + Iso-C16:0 ACP  (cytosol)
   Genes: BCPNCO_10345 or BCPNCO_18235 or BCPNCO_19560

16. b-ketoacyl synthetase (C17:0), EC 2.3.1.179, 2.3.1.41
   18 H+ + 12 NADPH + 6 Malonyl-acyl-carrierprotein- + Fatty Acid (n-C5:0 ACP) -> 6 H2O + 6 CO2 + 12 NADP + 6 ACP + heptadecanoyl-ACP (n-C17:0ACP)  (cytosol)
   Genes: BCPNCO_10345 or BCPNCO_18235 or BCPNCO_19560

17. MALONYL-ACPDECARBOX-RXN, EC 2.3.1.179, 2.3.1.41
   H+ + Malonyl-acyl-carrierprotein- -> CO2 + Acetyl-ACP  (cytosol)
   Genes: BCPNCO_10345 or BCPNCO_18235 or BCPNCO_19560

18. Acyl-[acyl-carrier-protein]:malonyl-[acyl-carrier-protein] C-acyltransferase (decarboxylating), EC 2.3.1.179, 2.3.1.41
   H+ + Malonyl-acyl-carrierprotein- + Acetyl-ACP -> CO2 + ACP + Acetoacetyl-ACP  (cytosol)
   Genes: BCPNCO_10345 or BCPNCO_18235 or BCPNCO_18260 or BCPNCO_19560

Subsystem: PWY-8279